Tissue (WalhoutLab/eFPA): Pyrimidine metabolism
Organism: an organism or community that the file does not name
108 reactions and 88 genes.

- H2O + UDP => H+ + Phosphate + UMP in the cytosol. RC00155_I (EC 3.6.1.6), encoded by (ZK563.7_I or apy-1_I) or mig-23_I or uda-1_I.
- ATP + UMP <=> ADP + UDP in the cytosol. RC00158_I (EC 2.7.4.14), encoded by C29F7.3_I or F40F8.1_I.
- H2O + UMP => Phosphate + Uridine in the cytosol. RC00963_I (EC 3.1.3.5), encoded by F25B5.3_I or Y10G11A.1_I or Y71H10B.1_I.
- ATP + Uridine => ADP + H+ + UMP in the cytosol. RC00964_I (EC 2.7.1.48), encoded by B0001.4_I or F19B6.1_I.
- Phosphate + Uridine <=> Uracil + alpha-D-Ribose 1-phosphate in the cytosol. RC01876_I (EC 2.4.2.3), encoded by upp-1_I.
- 5-Phospho-alpha-D-ribose 1-diphosphate + Uracil => Diphosphate + UMP in the cytosol. RC00966_I (EC 2.4.2.9), encoded by C47B2.2_I.
- NADP+ + 5,6-dihydrouracil <=> H+ + NADPH + Uracil in the cytosol. RC00978_I (EC 1.3.1.2), encoded by dpyd-1_I.
- alpha-D-Ribose 5-phosphate + Uracil <=> H2O + Pseudouridine 5'-phosphate in the cytosol. RC01055_I (EC 3.2.-.-), encoded by T24C12.3_I.
- Phosphate + Deoxyuridine <=> Uracil + 2-Deoxy-D-ribose 1-phosphate in the cytosol. RC02484_I (EC 2.4.2.1, 2.4.2.3), encoded by K02D7.1_I or upp-1_I.
- Phosphate + Thymidine <=> Thymine + 2-Deoxy-D-ribose 1-phosphate in the cytosol. RC01570_I (EC 2.4.2.4), encoded by upp-1_I.
- NADP+ + 5,6-Dihydrothymine <=> H+ + NADPH + Thymine in the cytosol. RC01415_I (EC 1.3.1.2), encoded by dpyd-1_I.
- Uridine => Pseudouridine in the cytosol. RC03020_I (EC 5.4.99.12), encoded by Y73B6BL.29_I or pus-1_I.
- ATP + Pseudouridine => ADP + H+ + Pseudouridine 5'-phosphate in the cytosol. RC03315_I (EC 2.7.1.83), encoded by T24C12.3_I.
- H2O + UDP => H+ + Phosphate + UMP in the cytosol. RC00155_X (EC 3.6.1.6), encoded by (ZK563.7_X or apy-1_X) or mig-23_X or uda-1_X.
- ATP + UMP <=> ADP + UDP in the cytosol. RC00158_X (EC 2.7.4.14), encoded by C29F7.3_X or F40F8.1_X.
- H2O + UMP => Phosphate + Uridine in the cytosol. RC00963_X (EC 3.1.3.5), encoded by F25B5.3_X or Y10G11A.1_X or Y71H10B.1_X.
- ATP + Uridine => ADP + H+ + UMP in the cytosol. RC00964_X (EC 2.7.1.48), encoded by B0001.4_X or F19B6.1_X.
- Phosphate + Uridine <=> Uracil + alpha-D-Ribose 1-phosphate in the cytosol. RC01876_X (EC 2.4.2.3), encoded by upp-1_X.
- 5-Phospho-alpha-D-ribose 1-diphosphate + Uracil => Diphosphate + UMP in the cytosol. RC00966_X (EC 2.4.2.9), encoded by C47B2.2_X.
- NADP+ + 5,6-dihydrouracil <=> H+ + NADPH + Uracil in the cytosol. RC00978_X (EC 1.3.1.2), encoded by dpyd-1_X.
- Uracil + alpha-D-Ribose 5-phosphate <=> H2O + Pseudouridine 5'-phosphate in the cytosol. RC01055_X (EC 3.2.-.-), encoded by T24C12.3_X.
- Phosphate + Deoxyuridine <=> Uracil + 2-Deoxy-D-ribose 1-phosphate in the cytosol. RC02484_X (EC 2.4.2.1, 2.4.2.3), encoded by K02D7.1_X or upp-1_X.
- Phosphate + Thymidine <=> Thymine + 2-Deoxy-D-ribose 1-phosphate in the cytosol. RC01570_X (EC 2.4.2.4), encoded by upp-1_X.
- NADP+ + 5,6-Dihydrothymine <=> H+ + NADPH + Thymine in the cytosol. RC01415_X (EC 1.3.1.2), encoded by dpyd-1_X.
- Uridine => Pseudouridine in the cytosol. RC03020_X (EC 5.4.99.12), encoded by Y73B6BL.29_X or pus-1_X.
- ATP + Pseudouridine => ADP + H+ + Pseudouridine 5'-phosphate in the cytosol. RC03315_X (EC 2.7.1.83), encoded by T24C12.3_X.
- ATP + UDP <=> ADP + UTP in the cytosol. RC00156_I (EC 2.7.4.6), encoded by R05G6.5_I or Y48G8AL.15_I or ndk-1_I.
- ATP + UTP + Ammonium => ADP + 2 H+ + Phosphate + CTP in the cytosol. RC00571_I (EC 6.3.4.2), encoded by ctps-1_I.
- ATP + CDP <=> ADP + CTP in the cytosol. RC00570_I (EC 2.7.4.6), encoded by R05G6.5_I or Y48G8AL.15_I or ndk-1_I.
- ATP + H2O + UTP + L-Glutamine => ADP + 2 H+ + Phosphate + CTP + L-Glutamate in the cytosol. RC00573_I (EC 6.3.4.2), encoded by ctps-1_I.
- H2O + UTP => H+ + Diphosphate + UMP in the cytosol. RC00662_I (EC 3.6.1.19), encoded by hap-1_I.
- ATP + UDP <=> ADP + UTP in the cytosol. RC00156_X (EC 2.7.4.6), encoded by R05G6.5_X or Y48G8AL.15_X or ndk-1_X.
- ATP + UTP + Ammonium => ADP + 2 H+ + Phosphate + CTP in the cytosol. RC00571_X (EC 6.3.4.2), encoded by ctps-1_X.
- ATP + CDP <=> ADP + CTP in the cytosol. RC00570_X (EC 2.7.4.6), encoded by R05G6.5_X or Y48G8AL.15_X or ndk-1_X.
- ATP + H2O + UTP + L-Glutamine => ADP + 2 H+ + Phosphate + CTP + L-Glutamate in the cytosol. RC00573_X (EC 6.3.4.2), encoded by ctps-1_X.
- H2O + UTP => H+ + Diphosphate + UMP in the cytosol. RC00662_X (EC 3.6.1.19), encoded by hap-1_X.
- H2O + UDPglucose => 2 H+ + UMP + D-Glucose 1-phosphate in the cytosol. RC00287_I (EC 3.6.1.9), encoded by C27A7.1_I or C27A7.3_I.
- H2O + UDPglucose => 2 H+ + UMP + D-Glucose 1-phosphate in the cytosol. RC00287_X (EC 3.6.1.9), encoded by C27A7.1_X or C27A7.3_X.
- H2O + CMP => Phosphate + Cytidine in the cytosol. RC00511_I (EC 3.1.3.5), encoded by F25B5.3_I or Y10G11A.1_I or Y71H10B.1_I.
- ATP + Cytidine => ADP + H+ + CMP in the cytosol. RC00513_I (EC 2.7.1.48), encoded by B0001.4_I or F19B6.1_I.
- H2O + H+ + Cytidine => Ammonium + Uridine in the cytosol. RC01878_I (EC 3.5.4.5), encoded by cdd-1_I or cdd-2_I.
- H2O + CMP => Phosphate + Cytidine in the cytosol. RC00511_X (EC 3.1.3.5), encoded by F25B5.3_X or Y10G11A.1_X or Y71H10B.1_X.
- ATP + Cytidine => ADP + H+ + CMP in the cytosol. RC00513_X (EC 2.7.1.48), encoded by B0001.4_X or F19B6.1_X.
- H2O + H+ + Cytidine => Ammonium + Uridine in the cytosol. RC01878_X (EC 3.5.4.5), encoded by cdd-1_X or cdd-2_X.
- ATP + CMP <=> ADP + CDP in the cytosol. RC00512_I (EC 2.7.4.14), encoded by C29F7.3_I or F40F8.1_I.
- CDP + Reduced thioredoxin => H2O + dCDP + Oxidized thioredoxin in the cytosol. RC02024_I (EC 1.17.4.1), encoded by rnr-1_I and rnr-2_I and (F19G12.2_I or F58F9.1_I).
- ATP + dCMP <=> ADP + dCDP in the cytosol. RC01665_I (EC 2.7.4.14), encoded by C29F7.3_I or F40F8.1_I.
- ATP + dCDP <=> ADP + dCTP in the cytosol. RC02326_I (EC 2.7.4.6), encoded by R05G6.5_I or Y48G8AL.15_I or ndk-1_I.
- H+ + NADPH + Oxidized thioredoxin => NADP+ + Reduced thioredoxin in the cytosol. RC02016_I (EC 1.8.1.9), encoded by trxr-1_I.
- UDP + Reduced thioredoxin => H2O + Oxidized thioredoxin + dUDP in the cytosol. RC02018_I (EC 1.17.4.1), encoded by rnr-1_I and rnr-2_I and (F19G12.2_I or F58F9.1_I).
- ATP + dUMP <=> ADP + dUDP in the cytosol. RC02098_I (EC 2.7.4.9), encoded by dtmk-1_I.
- ATP + dUDP <=> ADP + dUTP in the cytosol. RC02331_I (EC 2.7.4.6), encoded by R05G6.5_I or Y48G8AL.15_I or ndk-1_I.
- H2O + dUTP => H+ + Diphosphate + dUMP in the cytosol. RC02100_I (EC 3.6.1.19, 3.6.1.23), encoded by hap-1_I or dut-1_I.
- 5,10-Methylenetetrahydrofolate + dUMP => dTMP + 7,8-Dihydrofolate in the cytosol. RC02101_I (EC 2.1.1.45), encoded by tyms-1_I.
- H2O + dTMP => Phosphate + Thymidine in the cytosol. RC01569_I (EC 3.1.3.5), encoded by F25B5.3_I or Y10G11A.1_I or Y71H10B.1_I.
- ATP + Thymidine => ADP + H+ + dTMP in the cytosol. RC01567_I (EC 2.7.1.21), encoded by thk-1_I.
- ATP + dTMP <=> ADP + dTDP in the cytosol. RC02094_I (EC 2.7.4.9), encoded by dtmk-1_I.
- ATP + dTDP <=> ADP + dTTP in the cytosol. RC02093_I (EC 2.7.4.6), encoded by R05G6.5_I or Y48G8AL.15_I or ndk-1_I.
- H2O + dUMP => Phosphate + Deoxyuridine in the cytosol. RC02102_I (EC 3.1.3.5), encoded by F25B5.3_I or Y10G11A.1_I or Y71H10B.1_I.
- ATP + Deoxyuridine => ADP + H+ + dUMP in the cytosol. RC02099_I (EC 2.7.1.21), encoded by thk-1_I.
- ATP + CMP <=> ADP + CDP in the cytosol. RC00512_X (EC 2.7.4.14), encoded by C29F7.3_X or F40F8.1_X.
- CDP + Reduced thioredoxin => H2O + dCDP + Oxidized thioredoxin in the cytosol. RC02024_X (EC 1.17.4.1), encoded by rnr-1_X and rnr-2_X and (F19G12.2_X or F58F9.1_X).
- ATP + dCMP <=> ADP + dCDP in the cytosol. RC01665_X (EC 2.7.4.14), encoded by C29F7.3_X or F40F8.1_X.
- ATP + dCDP <=> ADP + dCTP in the cytosol. RC02326_X (EC 2.7.4.6), encoded by R05G6.5_X or Y48G8AL.15_X or ndk-1_X.
- H+ + NADPH + Oxidized thioredoxin => NADP+ + Reduced thioredoxin in the cytosol. RC02016_X (EC 1.8.1.9), encoded by trxr-1_X.
- UDP + Reduced thioredoxin => H2O + Oxidized thioredoxin + dUDP in the cytosol. RC02018_X (EC 1.17.4.1), encoded by rnr-1_X and rnr-2_X and (F19G12.2_X or F58F9.1_X).
- ATP + dUMP <=> ADP + dUDP in the cytosol. RC02098_X (EC 2.7.4.9), encoded by dtmk-1_X.
- ATP + dUDP <=> ADP + dUTP in the cytosol. RC02331_X (EC 2.7.4.6), encoded by R05G6.5_X or Y48G8AL.15_X or ndk-1_X.
- H2O + dUTP => H+ + Diphosphate + dUMP in the cytosol. RC02100_X (EC 3.6.1.19, 3.6.1.23), encoded by hap-1_X or dut-1_X.
- 5,10-Methylenetetrahydrofolate + dUMP => 7,8-Dihydrofolate + dTMP in the cytosol. RC02101_X (EC 2.1.1.45), encoded by tyms-1_X.
- H2O + dTMP => Phosphate + Thymidine in the cytosol. RC01569_X (EC 3.1.3.5), encoded by F25B5.3_X or Y10G11A.1_X or Y71H10B.1_X.
- ATP + Thymidine => ADP + H+ + dTMP in the cytosol. RC01567_X (EC 2.7.1.21), encoded by thk-1_X.
- ATP + dTMP <=> ADP + dTDP in the cytosol. RC02094_X (EC 2.7.4.9), encoded by dtmk-1_X.
- ATP + dTDP <=> ADP + dTTP in the cytosol. RC02093_X (EC 2.7.4.6), encoded by R05G6.5_X or Y48G8AL.15_X or ndk-1_X.
- H2O + dUMP => Phosphate + Deoxyuridine in the cytosol. RC02102_X (EC 3.1.3.5), encoded by F25B5.3_X or Y10G11A.1_X or Y71H10B.1_X.
- ATP + Deoxyuridine => ADP + H+ + dUMP in the cytosol. RC02099_X (EC 2.7.1.21), encoded by thk-1_X.
- 2 ATP + H2O + L-Glutamine + Bicarbonate => 2 ADP + 2 H+ + Phosphate + L-Glutamate + Carbamoyl phosphate in the cytosol. RC00575_I (EC 6.3.5.5), encoded by pyr-1_I.
- L-Aspartate + Carbamoyl phosphate => H+ + Phosphate + N-Carbamoyl-L-aspartate in the cytosol. RC01397_I (EC 2.1.3.2), encoded by pyr-1_I.
- H2O + (S)-Dihydroorotate <=> H+ + N-Carbamoyl-L-aspartate in the cytosol. RC01993_I (EC 3.5.2.3), encoded by pyr-1_I.
- 2 ATP + H2O + L-Glutamine + Bicarbonate => 2 ADP + 2 H+ + Phosphate + L-Glutamate + Carbamoyl phosphate in the cytosol. RC00575_X (EC 6.3.5.5), encoded by pyr-1_X.
- L-Aspartate + Carbamoyl phosphate => H+ + Phosphate + N-Carbamoyl-L-aspartate in the cytosol. RC01397_X (EC 2.1.3.2), encoded by pyr-1_X.
- H2O + (S)-Dihydroorotate <=> H+ + N-Carbamoyl-L-aspartate in the cytosol. RC01993_X (EC 3.5.2.3), encoded by pyr-1_X.
- H+ + Orotidine 5'-phosphate => UMP + CO2 in the cytosol. RC00965_I (EC 4.1.1.23), encoded by umps-1_I.
- H+ + Orotidine 5'-phosphate => UMP + CO2 in the cytosol. RC00965_X (EC 4.1.1.23), encoded by umps-1_X.
- H2O + H+ + dCMP => Ammonium + dUMP in the cytosol. RC01663_I (EC 3.5.4.12), encoded by ZK643.2_I.
- H2O + H+ + dCMP => Ammonium + dUMP in the cytosol. RC01663_X (EC 3.5.4.12), encoded by ZK643.2_X.
- H2O + dCMP => Phosphate + Deoxycytidine in the cytosol. RC01664_I (EC 3.1.3.5), encoded by F25B5.3_I or Y10G11A.1_I or Y71H10B.1_I.
- H2O + H+ + Deoxycytidine => Ammonium + Deoxyuridine in the cytosol. RC02485_I (EC 3.5.4.5), encoded by cdd-1_I or cdd-2_I.
- H2O + dCMP => Phosphate + Deoxycytidine in the cytosol. RC01664_X (EC 3.1.3.5), encoded by F25B5.3_X or Y10G11A.1_X or Y71H10B.1_X.
- H2O + H+ + Deoxycytidine => Ammonium + Deoxyuridine in the cytosol. RC02485_X (EC 3.5.4.5), encoded by cdd-1_X or cdd-2_X.
- Diphosphate + Orotidine 5'-phosphate <=> 5-Phospho-alpha-D-ribose 1-diphosphate + Orotate in the cytosol. RC01870_I (EC 2.4.2.10), encoded by R12E2.11_I or umps-1_I.
- Diphosphate + Orotidine 5'-phosphate <=> 5-Phospho-alpha-D-ribose 1-diphosphate + Orotate in the cytosol. RC01870_X (EC 2.4.2.10), encoded by R12E2.11_X or umps-1_X.
- H2O + 5,6-dihydrouracil <=> H+ + N-Carbamoyl-beta-alanine in the cytosol. RC02269_I (EC 3.5.2.2), encoded by dhp-1_I or dhp-2_I.
- H2O + 2 H+ + N-Carbamoyl-beta-alanine => CO2 + Ammonium + beta-Alanine in the cytosol. RC00905_I (EC 3.5.1.6), encoded by upb-1_I.
- H2O + 5,6-dihydrouracil <=> H+ + N-Carbamoyl-beta-alanine in the cytosol. RC02269_X (EC 3.5.2.2), encoded by dhp-1_X or dhp-2_X.
- H2O + 2 H+ + N-Carbamoyl-beta-alanine => CO2 + Ammonium + beta-Alanine in the cytosol. RC00905_X (EC 3.5.1.6), encoded by upb-1_X.
- H2O + 5,6-Dihydrothymine <=> H+ + 3-Ureidoisobutyrate in the cytosol. RC03055_I (EC 3.5.2.2), encoded by dhp-1_I or dhp-2_I.
- H2O + 2 H+ + 3-Ureidoisobutyrate => CO2 + Ammonium + D-3-Amino-isobutanoate in the cytosol. RC04666_I (EC 3.5.1.6), encoded by upb-1_I.
- H2O + 5,6-Dihydrothymine <=> H+ + 3-Ureidoisobutyrate in the cytosol. RC03055_X (EC 3.5.2.2), encoded by dhp-1_X or dhp-2_X.
- H2O + 2 H+ + 3-Ureidoisobutyrate => CO2 + Ammonium + D-3-Amino-isobutanoate in the cytosol. RC04666_X (EC 3.5.1.6), encoded by upb-1_X.
- 2 ATP + Ammonium + Bicarbonate => 2 ADP + 2 H+ + Phosphate + Carbamoyl phosphate in the cytosol. RC07641_I (EC 6.3.5.5), encoded by pyr-1_I.
- 2 ATP + Ammonium + Bicarbonate => 2 ADP + 2 H+ + Phosphate + Carbamoyl phosphate in the cytosol. RC07641_X (EC 6.3.5.5), encoded by pyr-1_X.
- ATP + Cytidine => ADP + H+ + CMP in the mitochondrion. RM00513_I (EC 2.7.1.48), encoded by F19B6.1_I.
- ATP + Cytidine => ADP + H+ + CMP in the mitochondrion. RM00513_X (EC 2.7.1.48), encoded by F19B6.1_X.
- Ubiquinone [mitochondrion] + (S)-Dihydroorotate [cytosol] => Orotate [cytosol] + Ubiquinol [mitochondrion]. RM01868_I (EC 1.3.5.2), encoded by dhod-1_I.
- Ubiquinone [mitochondrion] + (S)-Dihydroorotate [cytosol] => Orotate [cytosol] + Ubiquinol [mitochondrion]. RM01868_X (EC 1.3.5.2), encoded by dhod-1_X.
- H+ + NADPH + Oxidized thioredoxin => NADP+ + Reduced thioredoxin in the mitochondrion. RM02016_I (EC 1.8.1.9), encoded by trxr-1_I.
- H+ + NADPH + Oxidized thioredoxin => NADP+ + Reduced thioredoxin in the mitochondrion. RM02016_X (EC 1.8.1.9), encoded by trxr-1_X.